AGORA2 Staphylococcus aureus M0953: Naphthalene degradation
Organism: Staphylococcus aureus M0953
3 reactions and 1 gene.

1. salicylate,NADH:oxygen oxidoreductase, EC 1.14.13.1
   4-Hydroxymethylsalicylate + 2 H+ + NADH + O2 => 4-Hydroxymethylcatechol + CO2 + H2O + NAD+  (cytosol)
   Genes: U3U_RS13100

2. salicylate,NADH:oxygen oxidoreductase, EC 1.14.13.1
   2 H+ + m-Cresotic acid + NADH + O2 => 4-Methylcatechol + CO2 + H2O + NAD+  (cytosol)
   Genes: U3U_RS13100

3. salicylate,NADH:oxygen oxidoreductase, EC 1.14.13.1
   3-Methylsalicylate + 2 H+ + NADH + O2 => 3-Methylcatechol + CO2 + H2O + NAD+  (cytosol)
   Genes: U3U_RS13100